Nitrogen metabolism - Mycobacterium tuberculosis variant bovis AF2122/97
KEGG pathway mbo00910
Organism: Mycobacterium tuberculosis variant bovis AF2122/97 (Prokaryotes > Bacteria > Actinomycetota > Mycobacterium)
Genes are placed on KEGG's reference pathway by orthology. The organism may not use every step.
Class: Metabolism > Energy metabolism

[Dissimilatory nitrate reduction, nitrate => ammonia (module M00530, complete in this genome)]
Step 1: Nitrate => Nitrite. Nitrite + Acceptor + H2O <=> Nitrate + Reduced acceptor (R00798, EC 1.7.99.-). Catalysed by nitrate reductase / nitrite oxidoreductase, alpha subunit: narG (BQ2027_MB1193), narX (BQ2027_MB1765C); nitrate reductase / nitrite oxidoreductase, beta subunit: narH (BQ2027_MB1194); nitrate reductase gamma subunit: narI (BQ2027_MB1196). Alternatively: Nitrate + Hydroquinone <=> Nitrite + Quinone + H2O (R09497, EC 1.7.5.1). Catalysed by nitrate reductase / nitrite oxidoreductase, alpha subunit: narG, narX; nitrate reductase / nitrite oxidoreductase, beta subunit: narH; nitrate reductase gamma subunit: narI.
Step 2: Nitrite => Ammonia. Ammonia + 3 NAD+ + 2 H2O <=> Nitrite + 3 NADH + 3 H+ (R00787, EC 1.7.1.15). Catalysed by nitrite reductase (NADH) large subunit: nirB (BQ2027_MB0258); nitrite reductase (NADH) small subunit: nirD (BQ2027_MB0259).

[Further reactions]
- Ammonia => L-Glutamine. ATP + L-Glutamate + Ammonia <=> ADP + Orthophosphate + L-Glutamine (R00253, EC 6.3.1.2). Catalysed by glutamine synthetase: glnA3 (BQ2027_MB1910), glnA1 (BQ2027_MB2244), glnA2 (BQ2027_MB2246C), glnA4 (BQ2027_MB2885C).
- L-Glutamate <=> Ammonia. L-Glutamate + NAD+ + H2O <=> 2-Oxoglutarate + Ammonia + NADH + H+ (R00243, EC 1.4.1.2). Catalysed by glutamate dehydrogenase: gdh (BQ2027_MB2503C).
- L-Glutamate <=> Ammonia. L-Glutamate + NADP+ + H2O <=> 2-Oxoglutarate + Ammonia + NADPH + H+ (R00248, EC 1.4.1.13). Catalysed by glutamate synthase (NADPH) large chain: gltB (BQ2027_MB3889C); glutamate synthase (NADPH) small chain: gltD (BQ2027_MB3888C).
- L-Glutamine => L-Glutamate. 2 L-Glutamate + NADP+ <=> L-Glutamine + 2-Oxoglutarate + NADPH + H+ (R00114, EC 1.4.1.13). Catalysed by glutamate synthase (NADPH) large chain: gltB; glutamate synthase (NADPH) small chain: gltD.
- CO2 => HCO3-. HCO3- + H+ <=> CO2 + H2O (R10092, EC 4.2.1.1). Catalysed by carbonic anhydrase: canA (BQ2027_MB1315), BQ2027_MB3301, canb (BQ2027_MB3619C).
- 2-Nitropropane => Nitrite. Ethylnitronate + Oxygen + Reduced FMN <=> Acetaldehyde + Nitrite + FMN + H2O (R00025, EC 1.13.12.16). Catalysed by nitronate monooxygenase: BQ2027_MB0021C, BQ2027_MB2804C.

[Other genes on the map]
- narK3 (BQ2027_MB0267C): PROBABLE INTEGRAL MEMBRANE NITRITE EXTRUSION PROTEIN NARK3 (NITRITE FACILITATOR) [K02575]
- narU (BQ2027_MB0273): probable integral membrane nitrite extrusion protein naru (nitrite facilitator) [K02575]
- narK2 (BQ2027_MB1766C): POSSIBLE NITRATE/NITRITE TRANSPORTER NARK2 [K02575]
- narK1 (BQ2027_MB2356C): PROBABLE NITRITE EXTRUSION PROTEIN 1 NARK1 (NITRITE FACILITATOR 1) [K02575]

[Modules complete in this genome]
- Dissimilatory nitrate reduction, nitrate => ammonia (M00530)
